Published model iAF692: Transport, extracellular
Organism: an organism that the file does not name
24 reactions and 17 genes.
The model file names no subsystems; reactions are grouped by the subsystem or pathway that their identifiers have in BiGG, VMH, KEGG or MetaCyc, so a group may be only a fragment of its pathway.

1. acetate reversible transport via proton symport (ACt2r)
   Acetate [extraorganism] + H+ [extraorganism] <=> Acetate [cytosol] + H+ [cytosol]

2. Alanine-Sodium symporter (ALAt4r)
   L-Alanine [extraorganism] + Sodium [extraorganism] <=> L-Alanine [cytosol] + Sodium [cytosol]
   Genes: Mbar_A2656

3. Biotin uptake (BTNt2i)
   Biotin [extraorganism] + H+ [extraorganism] => Biotin [cytosol] + H+ [cytosol]

4. Cob(1)alamin transport via ABC system (CBL1abc), EC 3.6.3.33
   ATP [cytosol] + Cob(I)alamin [extraorganism] + H2O [cytosol] => ADP [cytosol] + Cob(I)alamin [cytosol] + H+ [cytosol] + Phosphate [cytosol]

5. CO2 transporter via diffusion (CO2t)
   CO2 [extraorganism] <=> CO2 [cytosol]

6. CO transporter via diffusion (COt)
   Carbon monoxide [cytosol] <=> Carbon monoxide [extraorganism]

7. L-cysteine reversible transport via proton symport (CYSt2r)
   L-Cysteine [extraorganism] + H+ [extraorganism] <=> L-Cysteine [cytosol] + H+ [cytosol]

8. Glycoaldehydye reversible transport (GCALDt)
   Glycolaldehyde [extraorganism] <=> Glycolaldehyde [cytosol]

9. Glyceraldehyde facilitated diffusion (GLYALDt)
   D-Glyceraldehyde [extraorganism] <=> D-Glyceraldehyde [cytosol]
   Genes: Mbar_A2042

10. glycerol transport via channel (GLYCt)
   Glycerol [cytosol] <=> Glycerol [extraorganism]
   Genes: Mbar_A2042

11. glycine reversible transport via sodium symport (GLYt4r)
   Glycine [extraorganism] + Sodium [extraorganism] <=> Glycine [cytosol] + Sodium [cytosol]
   Genes: Mbar_A2656

12. H2O transport via diffusion (H2Ot)
   H2O [extraorganism] <=> H2O [cytosol]

13. h2s transport (diffusion) (H2St)
   Hydrogen sulfide [extraorganism] <=> Hydrogen sulfide [cytosol]

14. H+/K+ gastric/non-gastric P-ATPase and ABC ATPase (HKt), EC 3.6.3.10, 3.6.3.12
   ATP [cytosol] + H2O [cytosol] + potassium [extraorganism] => ADP [cytosol] + H+ [extraorganism] + potassium [cytosol] + Phosphate [cytosol]
   Genes: Mbar_A0708

15. potassium reversible transport  via proton symport (Kt2r)
   H+ [extraorganism] + potassium [extraorganism] <=> H+ [cytosol] + potassium [cytosol]
   Genes: (Mbar_A0669 or Mbar_A1651) or (Mbar_A3423 and Mbar_A3429)

16. potassium transport in via proton symport (Kt2)
   H+ [extraorganism] + potassium [extraorganism] => H+ [cytosol] + potassium [cytosol]
   Genes: Mbar_A3491

17. Methanol diffusion (MEOHt2)
   Methanol [extraorganism] <=> Methanol [cytosol]

18. Nicotinic acid uptake (NACUP)
   Nicotinate [extraorganism] => Nicotinate [cytosol]

19. sodium proton antiporter (H:NA is 1:1) (NAt3_1)
   H+ [extraorganism] + Sodium [cytosol] <=> H+ [cytosol] + Sodium [extraorganism]
   Genes: (Mbar_A3265 or Mbar_A3078 or Mbar_A3070) or Mbar_A0499

20. ammonia reversible transport (NH4t)
   Ammonium [extraorganism] <=> Ammonium [cytosol]
   Genes: Mbar_A0158 or Mbar_A0157 or Mbar_A3175

21. Pantothenate reversible transport via proton symport (PNTOt2)
   H+ [extraorganism] + (R)-Pantothenate [extraorganism] <=> H+ [cytosol] + (R)-Pantothenate [cytosol]

22. L-proline transport in via proton symport (PROt2)
   H+ [extraorganism] + L-Proline [extraorganism] => H+ [cytosol] + L-Proline [cytosol]
   Genes: Mbar_A3721 or Mbar_A1264

23. pyruvate transport in via proton symport (PYRt2)
   H+ [extraorganism] + Pyruvate [extraorganism] => H+ [cytosol] + Pyruvate [cytosol]

24. Urea transport via facilitate diffusion (UREAt)
   Urea [extraorganism] <=> Urea [cytosol]
   Genes: Mbar_A2042

Genes: Mbar_A2656, Mbar_A2042, Mbar_A0708, Mbar_A3491, Mbar_A0669, Mbar_A1651, Mbar_A3423, Mbar_A3429, Mbar_A3265, Mbar_A3078, Mbar_A3070, Mbar_A0499, Mbar_A0158, Mbar_A0157, Mbar_A3175, Mbar_A3721, Mbar_A1264